Cardiolipin Biosynthesis CL(18:1(11Z)/18:1(9Z)/18:2(9Z,12Z)/18:2(9Z,12Z)) (SMP0094097, PW095118)

Organism: Rattus norvegicus
Category: Metabolic

Summary:
Cardiolipin (CL) is an important component of the inner mitochondrial membrane where it constitutes about 20% of the total lipid composition. It is essential for the optimal function of numerous enzymes that are involved in mitochondrial energy metabolism (Wikipedia). Cardiolipin biosynthesis occurs mainly in the mitochondria, but there also exists an alternative synthesis route for CDP-diacylglycerol that takes place in the endoplasmic reticulum. This second route may supplement this pathway. All membrane-localized enzymes are coloured dark green in the image. First, dihydroxyacetone phosphate (or glycerone phosphate) from glycolysis is used by the cytosolic enzyme glycerol-3-phosphate dehydrogenase [NAD(+)] to synthesize sn-glycerol 3-phosphate. Second, the mitochondrial outer membrane enzyme glycerol-3-phosphate acyltransferase esterifies an acyl-group to the sn-1 position of sn-glycerol 3-phosphate to form 1-acyl-sn-glycerol 3-phosphate (lysophosphatidic acid or LPA). Third, the enzyme 1-acyl-sn-glycerol-3-phosphate acyltransferase converts LPA into phosphatidic acid (PA or 1,2-diacyl-sn-glycerol 3-phosphate) by esterifying an acyl-group to the sn-2 position of the glycerol backbone. PA is then transferred to the inner mitochondrial membrane to continue cardiolipin synthesis. Fourth, magnesium-dependent phosphatidate cytidylyltransferase catalyzes the conversion of PA into CDP-diacylglycerol. Fifth, CDP-diacylglycerol--glycerol-3-phosphate 3-phosphatidyltransferase synthesizes phosphatidylglycerophosphate (PGP). Sixth, phosphatidylglycerophosphatase and protein-tyrosine phosphatase dephosphorylates PGP to form phosphatidylglycerol (PG). Last, cardiolipin synthase catalyzes the synthesis of cardiolipin by transferring a phosphatidyl group from a second CDP-diacylglycerol to PG. It requires a divalent metal cation cofactor.

Reactions:
1. NADH + Dihydroxyacetone phosphate + Hydrogen Ion => NAD + Glycerol 3-phosphate; catalyst: Glycerol-3-phosphate dehydrogenase [NAD(+)], cytoplasmic (Gpd1l)
2. Glycerol 3-phosphate + cis-Vaccenoyl-CoA => Coenzyme A + LPA(18:1(11Z)/0:0); catalyst: Glycerol-3-phosphate acyltransferase 2, mitochondrial (Gpat2)
3. Oleoyl-CoA + LPA(18:1(11Z)/0:0) => Coenzyme A + PA(18:1(11Z)/18:1(9Z)); catalyst: 1-acylglycerol-3-phosphate O-acyltransferase 1
4. Transport: PA(18:1(11Z)/18:1(9Z)) [Mitochondrial Outer Membrane] => PA(18:1(11Z)/18:1(9Z)) [Mitochondrial Inner Membrane]
5. Cytidine triphosphate + PA(18:1(11Z)/18:1(9Z)) => CDP-DG(18:1(11Z)/18:1(9Z)) + Pyrophosphate; catalyst: Phosphatidate cytidylyltransferase (Cds2); EC 2.7.7.41
6. CDP-DG(18:1(11Z)/18:1(9Z)) + Glycerol 3-phosphate => Cytidine monophosphate + PGP(18:1(11Z)/18:1(9Z)); catalyst: CDP-diacylglycerol--glycerol-3-phosphate 3-phosphatidyltransferase (Pgs1); EC 2.7.8.5
7. PGP(18:1(11Z)/18:1(9Z)) + Water => PG(18:1(11Z)/18:1(9Z)) + Phosphate; catalyst: Phosphatidylglycerophosphatase and protein-tyrosine phosphatase 1 (Ptpmt1)
8. CDP-DG(18:2(9Z,12Z)/18:2(9Z,12Z)) + PG(18:1(11Z)/18:1(9Z)) => Cytidine monophosphate + CL(18:1(11Z)/18:1(9Z)/18:2(9Z,12Z)/18:2(9Z,12Z)); catalyst: Cardiolipin synthase (CMP-forming) (Crls1)

Linked pathways:
Glycolysis via Dihydroxyacetone phosphate

Proteins:
Phosphatidate cytidylyltransferase (Cds2, G3V8W2); Phosphatidylglycerophosphatase and protein-tyrosine phosphatase 1 (Ptpmt1, G3V7B6); CDP-diacylglycerol--glycerol-3-phosphate 3-phosphatidyltransferase (Pgs1, D4A5W8); Cardiolipin synthase (CMP-forming) (Crls1, Q5U2V5); Glycerol-3-phosphate dehydrogenase [NAD(+)] (Gpd1l, D3ZAP9); Glycerol-3-phosphate acyltransferase 2, mitochondrial (Gpat2, D3ZI76); 1-acylglycerol-3-phosphate O-acyltransferase 1

Metabolites:
CDP-DG(18:1(11Z)/18:1(9Z)); CDP-DG(18:2(9Z,12Z)/18:2(9Z,12Z)); CL(18:1(11Z)/18:1(9Z)/18:2(9Z,12Z)/18:2(9Z,12Z)); Coenzyme A; Cytidine monophosphate; Cytidine triphosphate; Dihydroxyacetone phosphate; Glycerol 3-phosphate; Hydrogen Ion; LPA(18:1(11Z)/0:0); NAD; NADH; Oleoyl-CoA; PA(18:1(11Z)/18:1(9Z)); PG(18:1(11Z)/18:1(9Z)); PGP(18:1(11Z)/18:1(9Z)); Phosphate; Pyrophosphate; Water; cis-Vaccenoyl-CoA